Riboflavin metabolism in Saccharomyces cerevisiae S288C
Subsystem of tarmod (hongzhonglu/AlphaGEM), a genome-scale metabolic model of Saccharomyces cerevisiae S288C. It holds 15 reactions and 12 genes.

reaction | equation | compartment | EC | gene rule | PMID
r_0038: 3,4-dihydroxy-2-butanone-4-phosphate synthase | D-ribulose 5-phosphate → 2-hydroxy-3-oxobutyl phosphate + formate + H+ | cytosol | 4.1.99.12 | Q5A3V6 | 12595523
r_0967: riboflavin synthase | 2-hydroxy-3-oxobutyl phosphate + 5-amino-6-(D-ribitylamino)uracil → 6,7-dimethyl-8-(1-D-ribityl)lumazine + H+ + 2 H2O + phosphate | cytosol | 2.5.1.78 | A0A1D8PDK6 | -
r_0968: riboflavin synthase | 2 6,7-dimethyl-8-(1-D-ribityl)lumazine + H+ → 5-amino-6-(D-ribitylamino)uracil + riboflavin | cytosol | 2.5.1.9 | A0A1D8PP67 | -
r_0965: riboflavin kinase | ATP + riboflavin → ADP + FMN + H+ | cytosol | 2.7.1.26 | Q5A015 | -
r_0440: FMN adenylyltransferase | ATP + FMN + H+ → diphosphate + FAD | cytosol | 2.7.7.2 | A0A1D8PED9 | -
r_0441: FMN reductase | FMN + 2 H+ + NADH → FMNH2 + NAD | cytosol | 1.5.1.39 | A0A1D8PHR5 | 15184374
r_0442: FMN reductase | FMN + 2 H+ + NADPH → FMNH2 + NADP(+) | cytosol | 1.5.1.39 | A0A1D8PHR5 | 15184374
r_4216: riboflavin-5-phosphate phosphohydrolase | FMN + H2O ⇌ phosphate + riboflavin | cytosol | 3.1.3.2 | Q5AMR2 or A0A1D8PS71 or Q59UY6 | -
r_0116: acid phosphatase (secreted) | FMN + H2O → phosphate + riboflavin | extracellular space | 3.1.3.2 | Q5AMR2 or A0A1D8PS71 or Q59UY6 | 13405892
r_0525: GTP cyclohydrolase II | GTP + 3 H2O → 2,5-diamino-4-hydroxy-6-(5-phosphoribosylamino)pyrimidine + diphosphate + formate + 2 H+ | cytosol | 3.5.4.25 | Q5A1Y2 | -
r_0015: 2,5-diamino-6-ribosylamino-4(3H)-pyrimidinone 5'-phosphate reductase (NADPH) | 2,5-diamino-4-hydroxy-6-(5-phosphoribosylamino)pyrimidine + H+ + NADPH → 2,5-diamino-6-(5-phosphono)ribitylamino-4(3H)-pyrimidinone + NADP(+) | cytosol | 1.1.1.302 | A0A1D8PFH0 | 9068650
r_0014: 2,5-diamino-6-ribitylamino-4(3H)-pyrimidinone 5'-phosphate deaminase | 2,5-diamino-6-(5-phosphono)ribitylamino-4(3H)-pyrimidinone + H+ + H2O → 5-amino-6-(5-phosphoribitylamino)uracil + ammonium | cytosol | 3.5.4.26, 5.4.99.28 | A0A1D8PND6 | 9068650
r_2030: pyrimidine phosphatase | 5-amino-6-(5-phosphoribitylamino)uracil + H2O → 5-amino-6-(D-ribitylamino)uracil + phosphate | cytosol | - | - | -
r_0966: riboflavin kinase | ATP + riboflavin → ADP + FMN + H+ | mitochondrion | 2.7.1.26 | Q5A015 | -
r_1790: FMN adenylyltransferase | ATP + FMN + H+ → diphosphate + FAD | mitochondrion | - | A0A1D8PED9 | -